Transport in Pseudomonas aeruginosa
Subsystem of Pseudomonas_aeruginosa_T52373_SEED_model (liaochen1988/Source_code_for_Pseudomonas_Metabolomics_Paper), a genome-scale metabolic model of Pseudomonas aeruginosa. It holds 105 reactions and 140 genes.
The model file names no subsystems; reactions are grouped by the subsystem or pathway that their identifiers have in BiGG, VMH, KEGG or MetaCyc, so a group may be only a fragment of its pathway.

- H+ [extracellular_0] + Fumarate [extracellular_0] <-> H+ [cytosol_0] + Fumarate [cytosol_0]. Transport of dicarboxylates extracellular (EC 2.A.56.-.-), encoded by (fig|287.6632.peg.4328 or fig|287.6632.peg.5504) or fig|287.6632.peg.128.
- Urea [extracellular_0] <-> Urea [cytosol_0]. Urea transport via facilitate diffusion, encoded by fig|287.6632.peg.3698 or fig|287.6632.peg.1633.
- 2 H+ [cytosol_0] + H2 [cytosol_0] + Ubiquinone-8 [cytosol_0] -> 2 H+ [extracellular_0] + Ubiquinol-8 [cytosol_0]. hydrogenase (ubiquinone-8: 2 protons) (EC 1.18.99.1), encoded by unknown genes and (fig|287.6632.peg.1060 or fig|287.6632.peg.1059) and unknown gene.
- Succinate [extracellular_0] + H+ [extracellular_0] <-> Succinate [cytosol_0] + H+ [cytosol_0]. Transport of succinate extracellular (EC 2.A.56.-.-), encoded by (fig|287.6632.peg.4328 or fig|287.6632.peg.5504) or fig|287.6632.peg.128.
- H2O [cytosol_0] + ATP [cytosol_0] + L-methionine R-oxide [extracellular_0] -> ADP [cytosol_0] + Phosphate [cytosol_0] + H+ [cytosol_0] + L-methionine R-oxide [cytosol_0]. L-methionine R-oxide transport via ABC system, encoded by (fig|287.6632.peg.1058 or fig|287.6632.peg.5857 or fig|287.6632.peg.2737) and (fig|287.6632.peg.5856 or fig|287.6632.peg.2735) and unknown gene.
- H2O [cytosol_0] + ATP [cytosol_0] + Pb [cytosol_0] -> ADP [cytosol_0] + Phosphate [cytosol_0] + H+ [cytosol_0] + Pb [extracellular_0]. Lead (Pb+2) ABC transporter, encoded by fig|287.6632.peg.1311 or fig|287.6632.peg.1071.
- Glycine [extracellular_0] + H+ [extracellular_0] <-> Glycine [cytosol_0] + H+ [cytosol_0]. glycine transport in/out via proton symport (EC 2.A.3.1.-), encoded by fig|287.6632.peg.235.
- PPi [cytosol_0] + H+ [cytosol_0] -> PPi [extracellular_0] + H+ [extracellular_0]. phosphate ABC transporter permease protein, encoded by fig|287.6632.peg.5545 or (fig|287.6632.peg.4568 or fig|287.6632.peg.481).
- Phosphoenolpyruvate [cytosol_0] + Salicin [extracellular_0] <-> Pyruvate [cytosol_0] + Salicin-6P [cytosol_0]. salicin transport via PEP:Pyr PTS, encoded by unknown genes and (fig|287.6632.peg.1445 or fig|287.6632.peg.1238).
- Phosphoenolpyruvate [cytosol_0] + GLUM [extracellular_0] <-> Pyruvate [cytosol_0] + D-Glucosamine phosphate [cytosol_0]. D-glucosamine transport via PEP:Pyr PTS, encoded by (fig|287.6632.peg.1445 or fig|287.6632.peg.1238) and unknown gene.
- Phosphoenolpyruvate [cytosol_0] + D-Fructose [extracellular_0] <-> Pyruvate [cytosol_0] + D-fructose-1-phosphate [cytosol_0]. D-fructose transport via PEP:Pyr PTS, encoded by fig|287.6632.peg.1447 and (fig|287.6632.peg.1445 or fig|287.6632.peg.1238) and fig|287.6632.peg.1447 and fig|287.6632.peg.1445 and unknown gene.
- Phosphoenolpyruvate [cytosol_0] + D-Mannitol [extracellular_0] <-> Pyruvate [cytosol_0] + D-mannitol-1-phosphate [cytosol_0]. mannitol transport via PEP:Pyr PTS, encoded by unknown gene and (fig|287.6632.peg.1445 or fig|287.6632.peg.1238) and unknown genes.
- Phosphoenolpyruvate [cytosol_0] + Maltose [extracellular_0] <-> Pyruvate [cytosol_0] + maltose-6-phosphate [cytosol_0]. maltose transport via PEP:Pyr PTS, encoded by (fig|287.6632.peg.1445 or fig|287.6632.peg.1238) and unknown genes.
- Phosphoenolpyruvate [cytosol_0] + Sucrose [extracellular_0] <-> Pyruvate [cytosol_0] + 6-Phosphosucrose [cytosol_0]. sucrose transport via PEP:Pyr PTS, encoded by unknown genes and (fig|287.6632.peg.1445 or fig|287.6632.peg.1238).
- Phosphoenolpyruvate [cytosol_0] + Dulcose [extracellular_0] <-> Pyruvate [cytosol_0] + Galactitol 1-phosphate [cytosol_0]. Galactitol transport via PEP:Pyr PTS, encoded by (fig|287.6632.peg.1238 or fig|287.6632.peg.1445) and unknown genes.
- Phosphoenolpyruvate [cytosol_0] + N-Acetyl-D-glucosamine [extracellular_0] <-> Pyruvate [cytosol_0] + N-Acetyl-D-glucosamine 6-phosphate [cytosol_0]. N-Acetyl-D-glucosamine transport via PEP:Pyr PTS, encoded by unknown gene and fig|287.6632.peg.1237 and fig|287.6632.peg.1237 and (fig|287.6632.peg.1445 or fig|287.6632.peg.1238).
- Phosphoenolpyruvate [cytosol_0] + Ursin [extracellular_0] <-> Pyruvate [cytosol_0] + Arbutin-6P [cytosol_0]. arbutin transport via PEP:Pyr PTS, encoded by unknown genes and (fig|287.6632.peg.1445 or fig|287.6632.peg.1238) and unknown genes.
- Phosphoenolpyruvate [cytosol_0] + Sorbitol [extracellular_0] <-> Pyruvate [cytosol_0] + Sorbitol 6-phosphate [cytosol_0]. D-sorbitol transport via PEP:Pyr PTS, encoded by unknown genes and (fig|287.6632.peg.1238 or fig|287.6632.peg.1445) and unknown genes.
- Phosphoenolpyruvate [cytosol_0] + D-Mannose [extracellular_0] <-> Pyruvate [cytosol_0] + D-mannose-6-phosphate [cytosol_0]. D-mannose transport via PEP:Pyr PTS, encoded by unknown genes and (fig|287.6632.peg.1238 or fig|287.6632.peg.1445) and unknown gene.
- D-Glucose [extracellular_0] + Phosphoenolpyruvate [cytosol_0] <-> Pyruvate [cytosol_0] + D-glucose-6-phosphate [cytosol_0]. D glucose transport via PEP Pyr PTS, encoded by unknown genes and (fig|287.6632.peg.1238 or fig|287.6632.peg.1445) and unknown genes.
- Phosphoenolpyruvate [cytosol_0] + TRHL [extracellular_0] <-> Pyruvate [cytosol_0] + Trehalose 6-phosphate [cytosol_0]. trehalose transport via PEP:Pyr PTS, encoded by (fig|287.6632.peg.1445 or fig|287.6632.peg.1238) and unknown genes.
- H2O [cytosol_0] + ATP [cytosol_0] + Cd2+ [cytosol_0] -> ADP [cytosol_0] + Phosphate [cytosol_0] + H+ [cytosol_0] + Cd2+ [extracellular_0]. Cadmium translocating P type ATPase (EC 3.6.3.3, 3.6.3.46, 3.A.3.-.-), encoded by fig|287.6632.peg.1311 or fig|287.6632.peg.1071.
- H2O [cytosol_0] + ATP [cytosol_0] + Cbl [extracellular_0] -> ADP [cytosol_0] + Phosphate [cytosol_0] + H+ [cytosol_0] + Cbl [cytosol_0]. Cob(1)alamin transport via ABC system (EC 3.6.3.33), encoded by unknown gene and (fig|287.6632.peg.3931 or fig|287.6632.peg.464) and unknown genes.
- H2O [cytosol_0] -> H2O [extracellular_0]. H2Ot5, encoded by unknown gene.
- L-Glutamate [extracellular_0] + Na+ [extracellular_0] <-> L-Glutamate [cytosol_0] + Na+ [cytosol_0]. Naglutamate symport, encoded by fig|287.6632.peg.1829.
- H2O [cytosol_0] + D-Glucose [cytosol_0] + Ubiquinone-8 [extracellular_0] -> H+ [cytosol_0] + GLCN [cytosol_0] + Ubiquinol-8 [extracellular_0]. Glucose dehydrogenase (ubiquinone-8 as acceptor), encoded by fig|287.6632.peg.4100 or fig|287.6632.peg.2799.
- H+ [extracellular_0] + Glycerol-3-phosphate [extracellular_0] <-> H+ [cytosol_0] + Glycerol-3-phosphate [cytosol_0]. glycerol-3-phosphate transport in via proton symport, encoded by fig|287.6632.peg.3622 or fig|287.6632.peg.5574.
- NADH [cytosol_0] + NADP [cytosol_0] + 2 H+ [extracellular_0] <-> NAD [cytosol_0] + NADPH [cytosol_0] + 2 H+ [cytosol_0]. NAD(P) transhydrogenase (EC 1.6.1.1), encoded by (fig|287.6632.peg.207 and unknown gene) or fig|287.6632.peg.2016.
- (R)-3-Hydroxybutanoate [extracellular_0] <-> (R)-3-Hydroxybutanoate [cytosol_0]. transport of (r)-3-hydroxybutanoate [extraorganism-cytosol](passive), encoded by fig|287.6632.peg.3136.
- NH3 [extracellular_0] <-> NH3 [cytosol_0]. Ammonia transport via diffusion, encoded by fig|287.6632.peg.5630 or fig|287.6632.peg.1966.
- L-Arginine [extracellular_0] + Ornithine [cytosol_0] <-> L-Arginine [cytosol_0] + Ornithine [extracellular_0]. arginine/ornithine antiporter, encoded by fig|287.6632.peg.5507.
- L-Arginine [extracellular_0] + H+ [extracellular_0] <-> L-Arginine [cytosol_0] + H+ [cytosol_0]. ARGt2, encoded by fig|287.6632.peg.5307.
- H2O [cytosol_0] + ATP [cytosol_0] + hexanesulfonate [extracellular_0] -> ADP [cytosol_0] + Phosphate [cytosol_0] + H+ [cytosol_0] + hexanesulfonate [cytosol_0]. hexanesulfonate transport via ABC system, encoded by unknown gene and (fig|287.6632.peg.2455 or fig|287.6632.peg.2453 or fig|287.6632.peg.2454 or fig|287.6632.peg.194 or fig|287.6632.peg.2450) and (fig|287.6632.peg.1541 or fig|287.6632.peg.193).
- Malonate [extracellular_0] + Na+ [extracellular_0] <-> Malonate [cytosol_0] + Na+ [cytosol_0]. transport of malonate [extraorganism-cytosol](secondary symport), encoded by fig|287.6632.peg.227 and (fig|287.6632.peg.229 or fig|287.6632.peg.228).
- Nicotinamide ribonucleotide [extracellular_0] <-> Nicotinamide ribonucleotide [cytosol_0]. NMN permease, encoded by fig|287.6632.peg.3187.
- H+ [extracellular_0] + GABA [extracellular_0] <-> H+ [cytosol_0] + GABA [cytosol_0]. Proline specific permease, encoded by fig|287.6632.peg.138.
- H2O [cytosol_0] + ATP [cytosol_0] + L-Methionine [extracellular_0] -> ADP [cytosol_0] + Phosphate [cytosol_0] + L-Methionine [cytosol_0] + H+ [cytosol_0]. nonpolar amino acid transporting ATPase (EC 3.6.3.22), encoded by (fig|287.6632.peg.5857 or fig|287.6632.peg.1058 or fig|287.6632.peg.2737) and unknown gene and (fig|287.6632.peg.5856 or fig|287.6632.peg.2735).
- 0.5 O2 [cytosol_0] + 2.5 H+ [cytosol_0] + Ubiquinol-8 [cytosol_0] -> H2O [cytosol_0] + 2.5 H+ [extracellular_0] + Ubiquinone-8 [cytosol_0]. cytochrome oxidase bo3 (ubiquinol-8: 2.5 protons), encoded by fig|287.6632.peg.3883 or fig|287.6632.peg.3881 or fig|287.6632.peg.3880 or fig|287.6632.peg.3882 or ((fig|287.6632.peg.1060 or fig|287.6632.peg.1059) and fig|287.6632.peg.1061) or unknown genes and fig|287.6632.peg.3607) or unknown genes and fig|287.6632.peg.4712 and unknown genes.
- H2O [cytosol_0] + ATP [cytosol_0] + Zn2+ [extracellular_0] -> ADP [cytosol_0] + Phosphate [cytosol_0] + Zn2+ [cytosol_0] + H+ [cytosol_0]. zinc transport via ABC system (EC 3.A.1.15.-, 7.2.2.s), encoded by fig|287.6632.peg.5852 and unknown genes.
- H+ [extracellular_0] + Palmitate [extracellular_0] <-> H+ [cytosol_0] + Palmitate [cytosol_0]. Hexadecanoate transport via proton symport, encoded by fig|287.6632.peg.4875 or fig|287.6632.peg.3401 or fig|287.6632.peg.3914.
- H2O [cytosol_0] + ATP [cytosol_0] + L-Histidine [extracellular_0] -> ADP [cytosol_0] + Phosphate [cytosol_0] + H+ [cytosol_0] + L-Histidine [cytosol_0]. ATP phosphohydrolase polar amino acid importing (EC 3.6.3.21), encoded by fig|287.6632.peg.2091 or fig|287.6632.peg.2089 or fig|287.6632.peg.2090.
- H2O [cytosol_0] + ATP [cytosol_0] + ethanesulfonate [extracellular_0] -> ADP [cytosol_0] + Phosphate [cytosol_0] + H+ [cytosol_0] + ethanesulfonate [cytosol_0]. ethanesulfonate transport via ABC system, encoded by unknown gene and (fig|287.6632.peg.2455 or fig|287.6632.peg.2453 or fig|287.6632.peg.2454 or fig|287.6632.peg.194 or fig|287.6632.peg.2450) and (fig|287.6632.peg.1541 or fig|287.6632.peg.193).
- H2O [cytosol_0] + ATP [cytosol_0] + Taurine [extracellular_0] -> ADP [cytosol_0] + Phosphate [cytosol_0] + H+ [cytosol_0] + Taurine [cytosol_0]. ATP phosphohydrolase taurine importing (EC 3.6.3.36, 3.A.1.17.-), encoded by (fig|287.6632.peg.1541 or fig|287.6632.peg.193) and unknown gene and (fig|287.6632.peg.2450 or fig|287.6632.peg.2454 or fig|287.6632.peg.194 or fig|287.6632.peg.2455 or fig|287.6632.peg.2453).
- H+ [extracellular_0] + D-Serine [extracellular_0] <-> H+ [cytosol_0] + D-Serine [cytosol_0]. D serine transport via proton symport (EC 2.A.3.1.-), encoded by fig|287.6632.peg.235.
- H2O [cytosol_0] + ATP [cytosol_0] + Spermidine [extracellular_0] -> ADP [cytosol_0] + Phosphate [cytosol_0] + H+ [cytosol_0] + Spermidine [cytosol_0]. spermidine transport via ABC system (EC 3.6.3.31), encoded by unknown gene and fig|287.6632.peg.322 and unknown genes and fig|287.6632.peg.321 and fig|287.6632.peg.323.
- L-Serine [extracellular_0] + H+ [extracellular_0] <-> L-Serine [cytosol_0] + H+ [cytosol_0]. SERt2 (EC 2.A.42.-.-), encoded by fig|287.6632.peg.235.
- H2O [cytosol_0] + ATP [cytosol_0] + D-Methionine [extracellular_0] -> ADP [cytosol_0] + Phosphate [cytosol_0] + H+ [cytosol_0] + D-Methionine [cytosol_0]. D methionine transport via ABC system (EC 7.4.2.j), encoded by (fig|287.6632.peg.1058 or fig|287.6632.peg.5857 or fig|287.6632.peg.2737) and unknown gene and (fig|287.6632.peg.5856 or fig|287.6632.peg.2735).
- Formate [cytosol_0] + 3 H+ [cytosol_0] + Ubiquinone-8 [cytosol_0] -> CO2 [cytosol_0] + 2 H+ [extracellular_0] + Ubiquinol-8 [cytosol_0]. formate dehydrogenase (quinone-8: 2 protons) (EC 1.2.2.1), encoded by fig|287.6632.peg.5129 and fig|287.6632.peg.5128 and unknown gene and fig|287.6632.peg.5130 and unknown genes.
- L-Alanine [extracellular_0] + H+ [extracellular_0] <-> L-Alanine [cytosol_0] + H+ [cytosol_0]. L-alanine transport in via proton symport, encoded by fig|287.6632.peg.2839.
- H2O [cytosol_0] + ATP [cytosol_0] + Putrescine [extracellular_0] -> ADP [cytosol_0] + Phosphate [cytosol_0] + H+ [cytosol_0] + Putrescine [cytosol_0]. putrescine transport via ABC system (EC 3.6.3.31), encoded by fig|287.6632.peg.321 and unknown genes and fig|287.6632.peg.323 and unknown gene and fig|287.6632.peg.322 and unknown gene.
- H+ [extracellular_0] + XAN [extracellular_0] <-> H+ [cytosol_0] + XAN [cytosol_0]. Xanthine ion-coupled transport (EC 2.A.40.-.-), encoded by fig|287.6632.peg.174.
- NADH [cytosol_0] + 4.5 H+ [cytosol_0] + Ubiquinone-8 [cytosol_0] <-> NAD [cytosol_0] + 3.5 H+ [extracellular_0] + Ubiquinol-8 [cytosol_0]. NADH dehydrogenase (ubiquinone-8 & 3.5 protons) (EC 1.6.5.3), encoded by (fig|287.6632.peg.2412 or fig|287.6632.peg.3267) and fig|287.6632.peg.2399 and fig|287.6632.peg.2405 and fig|287.6632.peg.2409 and fig|287.6632.peg.2402 and fig|287.6632.peg.2411 and fig|287.6632.peg.2401 and fig|287.6632.peg.2410 and (fig|287.6632.peg.2408 or fig|287.6632.peg.2407) and fig|287.6632.peg.2400 and fig|287.6632.peg.2404 and fig|287.6632.peg.2406 and fig|287.6632.peg.2403 and fig|287.6632.peg.2410.
- H+ [extracellular_0] + Allantoin [extracellular_0] <-> H+ [cytosol_0] + Allantoin [cytosol_0]. allantoin transport in via proton symport, encoded by fig|287.6632.peg.3062 or fig|287.6632.peg.475.
- H+ [extracellular_0] + D-Alanine [extracellular_0] <-> H+ [cytosol_0] + D-Alanine [cytosol_0]. D alanine transport via proton symport (EC 2.A.3.1.-), encoded by fig|287.6632.peg.235 or fig|287.6632.peg.2839 or (unknown gene and fig|287.6632.peg.235).
- H+ [extracellular_0] + Cytosine [extracellular_0] <-> H+ [cytosol_0] + Cytosine [cytosol_0]. cytosine transport in via proton symport, encoded by (fig|287.6632.peg.468 and unknown gene) or (fig|287.6632.peg.475 or fig|287.6632.peg.3062).
- H2O [cytosol_0] + ATP [cytosol_0] + K+ [extracellular_0] -> ADP [cytosol_0] + Phosphate [cytosol_0] + H+ [cytosol_0] + K+ [cytosol_0]. K importing ATPase (EC 3.6.3.10, 3.6.3.12, 7.2.2.d), encoded by fig|287.6632.peg.3537 or fig|287.6632.peg.3538 or fig|287.6632.peg.3536.
- H+ [extracellular_0] + Thiamin [extracellular_0] <-> H+ [cytosol_0] + Thiamin [cytosol_0]. Thiamine transporter, encoded by fig|287.6632.peg.3062 or fig|287.6632.peg.475.
- H+ [extracellular_0] + L-Lactate [extracellular_0] <-> H+ [cytosol_0] + L-Lactate [cytosol_0]. L-lactate reversible transport via proton symport, encoded by fig|287.6632.peg.5086.
- H2O [cytosol_0] + ATP [cytosol_0] + Isethionate [extracellular_0] -> ADP [cytosol_0] + Phosphate [cytosol_0] + H+ [cytosol_0] + Isethionate [cytosol_0]. Isethionate transport via ABC system, encoded by (fig|287.6632.peg.193 or fig|287.6632.peg.1541) and (fig|287.6632.peg.2453 or fig|287.6632.peg.2455 or fig|287.6632.peg.2450 or fig|287.6632.peg.194 or fig|287.6632.peg.2454) and unknown gene.
- H2O [cytosol_0] + ATP [cytosol_0] + butanesulfonate [extracellular_0] -> ADP [cytosol_0] + Phosphate [cytosol_0] + H+ [cytosol_0] + butanesulfonate [cytosol_0]. butanesulfonate transport via ABC system, encoded by unknown gene and (fig|287.6632.peg.2454 or fig|287.6632.peg.194 or fig|287.6632.peg.2450 or fig|287.6632.peg.2453 or fig|287.6632.peg.2455) and (fig|287.6632.peg.1541 or fig|287.6632.peg.193).
- Phosphate [cytosol_0] + H+ [cytosol_0] -> Phosphate [extracellular_0] + H+ [extracellular_0]. Inorganic phosphate transporter (EC 2.A.20.-.-), encoded by fig|287.6632.peg.5545 or (fig|287.6632.peg.481 or fig|287.6632.peg.4568).
- L-Tryptophan [extracellular_0] + H+ [extracellular_0] <-> L-Tryptophan [cytosol_0] + H+ [cytosol_0]. L-tryptophan transport in via proton symport (EC 2.A.3.1.-), encoded by fig|287.6632.peg.5780 or (fig|287.6632.peg.2007 or fig|287.6632.peg.2006 or fig|287.6632.peg.4347).
- H2O [cytosol_0] + ATP [cytosol_0] + Sulfate [extracellular_0] -> ADP [cytosol_0] + Phosphate [cytosol_0] + Sulfate [cytosol_0] + H+ [cytosol_0]. sulfate transporting ATPase (EC 3.6.3.25), encoded by fig|287.6632.peg.299 and fig|287.6632.peg.300 and fig|287.6632.peg.298 and fig|287.6632.peg.301.
- Sulfate [extracellular_0] + H+ [extracellular_0] <-> Sulfate [cytosol_0] + H+ [cytosol_0]. sulfate transport in via proton symport (EC 2.A.53.-.-), encoded by fig|287.6632.peg.2510 or fig|287.6632.peg.29.
- H2O [cytosol_0] + ATP [cytosol_0] + fe3 [extracellular_0] -> ADP [cytosol_0] + Phosphate [cytosol_0] + H+ [cytosol_0] + fe3 [cytosol_0]. ATP phosphohydrolase ferric ion transporting (EC 3.6.3.30, 7.2.2.e), encoded by unknown gene.
- H+ [cytosol_0] + Na+ [extracellular_0] <-> H+ [extracellular_0] + Na+ [cytosol_0]. Proton sodium antiport, encoded by fig|287.6632.peg.1260 or fig|287.6632.peg.1341 or (unknown gene and fig|287.6632.peg.1341).
- 2 H+ [cytosol_0] + Nitrate [cytosol_0] + Menaquinol 8 [cytosol_0] <-> H2O [cytosol_0] + 2 H+ [extracellular_0] + Nitrite [cytosol_0] + Menaquinone 8 [cytosol_0]. Nitrate reductase (Menaquinol-8), encoded by fig|287.6632.peg.3383 or (fig|287.6632.peg.1122 and fig|287.6632.peg.1121 and fig|287.6632.peg.1120 and fig|287.6632.peg.1119).
- H+ [extracellular_0] + Myristic acid [extracellular_0] <-> H+ [cytosol_0] + Myristic acid [cytosol_0]. Tetradecanoate transport via proton symport, encoded by fig|287.6632.peg.3914 or fig|287.6632.peg.3401 or fig|287.6632.peg.4875.
- Mn2+ [extracellular_0] + H+ [extracellular_0] -> Mn2+ [cytosol_0] + H+ [cytosol_0]. manganese transport in via proton symport (EC 2.A.55.-.-), encoded by fig|287.6632.peg.4613 or fig|287.6632.peg.4405.
- Co2+ [cytosol_0] <-> Co2+ [extracellular_0]. cobalt transport in/out via permease (no H+), encoded by fig|287.6632.peg.3277 or fig|287.6632.peg.5609 or fig|287.6632.peg.3278 or fig|287.6632.peg.3391.
- 2 H+ [cytosol_0] + Nitrate [cytosol_0] + Ubiquinol-8 [cytosol_0] -> H2O [cytosol_0] + 2 H+ [extracellular_0] + Nitrite [cytosol_0] + Ubiquinone-8 [cytosol_0]. Nitrate reductase (Ubiquinol-8) (EC 1.7.99.4), encoded by (fig|287.6632.peg.1122 and fig|287.6632.peg.1121 and fig|287.6632.peg.1120 and fig|287.6632.peg.1119) or ((fig|287.6632.peg.4033 or fig|287.6632.peg.4032) and unknown gene and fig|287.6632.peg.4034 and unknown gene).
- H2O [cytosol_0] + ATP [cytosol_0] + L-Methionine S-oxide [extracellular_0] -> ADP [cytosol_0] + Phosphate [cytosol_0] + H+ [cytosol_0] + L-Methionine S-oxide [cytosol_0]. L-methionine S-oxide transport via ABC system, encoded by (fig|287.6632.peg.2735 or fig|287.6632.peg.5856) and unknown gene and (fig|287.6632.peg.1058 or fig|287.6632.peg.5857 or fig|287.6632.peg.2737).
- H2O [cytosol_0] + ATP [cytosol_0] + Hg2+ [cytosol_0] -> ADP [cytosol_0] + Phosphate [cytosol_0] + H+ [cytosol_0] + Hg2+ [extracellular_0]. Mercury (Hg+2) ABC transporter, encoded by fig|287.6632.peg.1071 or fig|287.6632.peg.1311.
- H+ [extracellular_0] + Aminoethanol [extracellular_0] <-> H+ [cytosol_0] + Aminoethanol [cytosol_0]. ethanolamine transport in/out via proton symport (EC 2.A.3.5.-), encoded by fig|287.6632.peg.962.
- H2O [cytosol_0] + ATP [cytosol_0] + L-Cysteate [extracellular_0] -> ADP [cytosol_0] + Phosphate [cytosol_0] + H+ [cytosol_0] + L-Cysteate [cytosol_0]. cysteate transport via ABC system, encoded by (fig|287.6632.peg.193 or fig|287.6632.peg.1541) and unknown gene and (fig|287.6632.peg.194 or fig|287.6632.peg.2454 or fig|287.6632.peg.2450 or fig|287.6632.peg.2453 or fig|287.6632.peg.2455).
- Phosphate [extracellular_0] + 3 Na+ [extracellular_0] <-> Phosphate [cytosol_0] + 3 Na+ [cytosol_0]. phosphate transport inout via three Na symporter (EC 2.A.58.-.-), encoded by fig|287.6632.peg.5824 or fig|287.6632.peg.5141.
- H2O [cytosol_0] + ATP [cytosol_0] + MOPS [extracellular_0] -> ADP [cytosol_0] + Phosphate [cytosol_0] + H+ [cytosol_0] + MOPS [cytosol_0]. MOPS transport via ABC system, encoded by unknown gene and (fig|287.6632.peg.194 or fig|287.6632.peg.2454 or fig|287.6632.peg.2450 or fig|287.6632.peg.2455 or fig|287.6632.peg.2453) and (fig|287.6632.peg.193 or fig|287.6632.peg.1541).
- 0.5 O2 [cytosol_0] + 2 H+ [cytosol_0] + Menaquinol 8 [cytosol_0] -> H2O [cytosol_0] + 2 H+ [extracellular_0] + Menaquinone 8 [cytosol_0]. cytochrome oxidase bd (menaquinol-8: 2 protons), encoded by fig|287.6632.peg.3883 or (fig|287.6632.peg.1059 or fig|287.6632.peg.1060) or fig|287.6632.peg.4712 or fig|287.6632.peg.3881 or fig|287.6632.peg.1061 or fig|287.6632.peg.3607 or fig|287.6632.peg.3880 or fig|287.6632.peg.3882.
- H+ [extracellular_0] + HYXN [extracellular_0] <-> H+ [cytosol_0] + HYXN [cytosol_0]. Hypoxanthine ion-coupled transport, encoded by fig|287.6632.peg.5034 or fig|287.6632.peg.3675.
- H2O [cytosol_0] + ATP [cytosol_0] + Sulfoacetate [extracellular_0] -> ADP [cytosol_0] + Phosphate [cytosol_0] + H+ [cytosol_0] + Sulfoacetate [cytosol_0]. sulfoacetate transport via ABC system, encoded by (fig|287.6632.peg.2453 or fig|287.6632.peg.2455 or fig|287.6632.peg.2450 or fig|287.6632.peg.194 or fig|287.6632.peg.2454) and unknown gene and (fig|287.6632.peg.193 or fig|287.6632.peg.1541).
- 0.5 O2 [cytosol_0] + 6 H+ [cytosol_0] + 2 Cytochrome c2+ [cytosol_0] <-> H2O [cytosol_0] + 4 H+ [extracellular_0] + 2 Cytochrome c3+ [cytosol_0]. cytochrome-c oxidase (H+/e- = 2) (EC 1.9.3.1), encoded by fig|287.6632.peg.117 and fig|287.6632.peg.114 and fig|287.6632.peg.115 and unknown gene.
- H2O [cytosol_0] + ATP [cytosol_0] + H2S2O3 [extracellular_0] -> ADP [cytosol_0] + Phosphate [cytosol_0] + H+ [cytosol_0] + H2S2O3 [cytosol_0]. thiosulfate transport via ABC system (EC 3.6.3.25, 7.3.2.d), encoded by fig|287.6632.peg.301 or fig|287.6632.peg.298.
- H+ [extracellular_0] + L-Tyrosine [extracellular_0] <-> H+ [cytosol_0] + L-Tyrosine [cytosol_0]. TYRt6 (EC 2.A.3.1.-), encoded by fig|287.6632.peg.4347 or fig|287.6632.peg.2006 or fig|287.6632.peg.2007.
- O2 [extracellular_0] <-> O2 [cytosol_0]. O2 transport via diffusion, encoded by unknown gene.
- H+ [extracellular_0] + Choline [extracellular_0] <-> H+ [cytosol_0] + Choline [cytosol_0]. choline transport via proton symport, encoded by fig|287.6632.peg.1056 or fig|287.6632.peg.5719.
- H2O [cytosol_0] + ATP [cytosol_0] + methanesulfonate [extracellular_0] -> ADP [cytosol_0] + Phosphate [cytosol_0] + H+ [cytosol_0] + methanesulfonate [cytosol_0]. methanesulfonate transport via ABC system, encoded by (fig|287.6632.peg.193 or fig|287.6632.peg.1541) and (fig|287.6632.peg.2450 or fig|287.6632.peg.194 or fig|287.6632.peg.2454 or fig|287.6632.peg.2453 or fig|287.6632.peg.2455) and unknown gene.
- H+ [extracellular_0] + Uracil [extracellular_0] <-> H+ [cytosol_0] + Uracil [cytosol_0]. Uracil permease (EC 2.A.40.-.-), encoded by (fig|287.6632.peg.475 or fig|287.6632.peg.3062) or fig|287.6632.peg.4941.
- H+ [extracellular_0] + ocdca [extracellular_0] <-> H+ [cytosol_0] + ocdca [cytosol_0]. Octadecanoate transport via proton symport, encoded by fig|287.6632.peg.3914 or fig|287.6632.peg.4875 or fig|287.6632.peg.3401.
- K+ [extracellular_0] <-> K+ [cytosol_0]. Potassium uptake (EC 1.A.1.-.-), encoded by fig|287.6632.peg.3791 or fig|287.6632.peg.5451.
- L-Phenylalanine [extracellular_0] + H+ [extracellular_0] <-> L-Phenylalanine [cytosol_0] + H+ [cytosol_0]. PHEt6 (EC 2.A.3.1.-), encoded by unknown gene and (fig|287.6632.peg.4347 or fig|287.6632.peg.2006 or fig|287.6632.peg.2007).
- H+ [extracellular_0] + L-Malate [extracellular_0] <-> H+ [cytosol_0] + L-Malate [cytosol_0]. Maltose permease MAL31 (EC 2.A.56.-.-), encoded by fig|287.6632.peg.128.
- CO2 [extracellular_0] <-> CO2 [cytosol_0]. CO2 transporter via diffusion, encoded by unknown gene.
- Cl- [extracellular_0] -> Cl- [cytosol_0]. chlorideion transport out via diffusion, encoded by unknown gene.
- 4-Hydroxy-benzylalcohol [cytosol_0] -> 4-Hydroxy-benzylalcohol [extracellular_0]. transport of 4-hydroxybenzyl alcohol [extraorganism-cytosol](passive), encoded by unknown gene.
- Ca2+ [extracellular_0] + H+ [cytosol_0] -> H+ [extracellular_0] + Ca2+ [cytosol_0]. calcium transport in/out via proton antiporter (EC 2.A.19.-.-), encoded by unknown gene.
- L-Proline [extracellular_0] + Na+ [extracellular_0] <-> L-Proline [cytosol_0] + Na+ [cytosol_0]. NaProline L symporter, encoded by fig|287.6632.peg.4433.
- L-Proline [cytosol_0] <-> L-Proline [extracellular_0]. EX_pro_L_e, encoded by fig|287.6632.peg.5714.
- H+ [extracellular_0] + L-Proline [extracellular_0] <-> H+ [cytosol_0] + L-Proline [cytosol_0]. L-proline transport in via proton symport, encoded by fig|287.6632.peg.5714.
- L-Lysine [extracellular_0] + H+ [extracellular_0] + Cadaverine [cytosol_0] <-> L-Lysine [cytosol_0] + H+ [cytosol_0] + Cadaverine [extracellular_0]. Lysine/Cadaverine antiporter, encoded by fig|287.6632.peg.3339.
- L-Lysine [extracellular_0] + H+ [extracellular_0] <-> L-Lysine [cytosol_0] + H+ [cytosol_0]. L-lysine reversible transport via proton symport, encoded by fig|287.6632.peg.4919.
- L-Lysine [cytosol_0] + H+ [extracellular_0] <-> L-Lysine [extracellular_0] + H+ [cytosol_0]. L lysine transport out via proton antiport reversible, encoded by fig|287.6632.peg.1336 or fig|287.6632.peg.2335 or fig|287.6632.peg.834 or fig|287.6632.peg.2099.
- H2O [cytosol_0] + ATP [cytosol_0] + Cu2+ [extracellular_0] -> ADP [cytosol_0] + Phosphate [cytosol_0] + Cu2+ [cytosol_0] + H+ [cytosol_0]. Copper transport via ABC system, encoded by fig|287.6632.peg.1311 or fig|287.6632.peg.3644 or fig|287.6632.peg.1071.
- H2O [cytosol_0] + ATP [cytosol_0] + Cu2+ [cytosol_0] -> ADP [cytosol_0] + Phosphate [cytosol_0] + Cu2+ [extracellular_0] + H+ [cytosol_0]. Copper transporting ATPase (EC 3.6.3.-, 3.6.3.4, 3.A.3.-.-), encoded by fig|287.6632.peg.1071 or fig|287.6632.peg.1311 or fig|287.6632.peg.3644.
- H2O [cytosol_0] + ATP [cytosol_0] + Mg [extracellular_0] -> ADP [cytosol_0] + Phosphate [cytosol_0] + H+ [cytosol_0] + Mg [cytosol_0]. Mg2 importing ATPase (EC 3.6.3.2, 7.2.2.m), encoded by unknown gene.
- Mg [cytosol_0] <-> Mg [extracellular_0]. magnesium transport in/out via permease (no H+) (EC 1.A.35.-.-), encoded by fig|287.6632.peg.3277 or fig|287.6632.peg.5609 or fig|287.6632.peg.3391 or fig|287.6632.peg.3278.